One subsystem of EcuniculiEC2 (maureencarey/paradigm), a genome-scale metabolic model of an organism or community that the file does not name: 5 reactions and 1 gene.
The model file names no subsystems; reactions are grouped by the subsystem or pathway that their identifiers have in BiGG, VMH, KEGG or MetaCyc, so a group may be only a fragment of its pathway.

1. ATP synthase (10 protons for three ATP)
   3 ADP [cytosol] + 10 H+ [extracellular space] + 3 Phosphate [cytosol] => 3 ATP [cytosol] + 3 H2O [cytosol] + 7 H+ [cytosol]

2. Quinon:iron(III) oxidoreductase
   2 Iron (Fe3+) [extracellular space] + Ubiquinol [cytosol] => 2 Fe2+ [extracellular space] + 2 H+ [extracellular space] + Ubiquinone [cytosol]

3. Ferredoxin NADH linked hydrogenase
   Ferredoxin (reduced form 4:2) + 3 H+ + NADH => Ferredoxin (oxidized form 4:2) + 2 Hydrogen + NAD+  (cytosol)
   Genes: AEWQ_050970-t26_1-p1

4. Ferredoxin NADPH linked hydrogenase
   Ferredoxin (oxidized form 4:2) + 2 Hydrogen + NADP+ => Ferredoxin (reduced form 4:2) + 3 H+ + NADPH  (cytosol)

5. Official Name Ferredoxin hydrogenase
   Ferredoxin (reduced form 4:2) + 2 H+ => Ferredoxin (oxidized form 4:2) + Hydrogen  (cytosol)
   Genes: AEWQ_050970-t26_1-p1

Subsystem: Energy Metabolism